Glycerophospholipid metabolism in Salmonella enterica subsp enterica serovar Hadar str 2012K 0272 (part 2 of 2)
Subsystem of AGORA2 Salmonella enterica subsp enterica serovar Hadar str 2012K 0272, a genome-scale metabolic model of Salmonella enterica subsp enterica serovar Hadar str 2012K 0272, version 2.01. It holds 201 reactions and 64 genes.

reaction | equation | compartment | EC | gene rule | PMID
anteisoheptadecanoyl-phosphatidylserine decarboxylase | H+ + Phosphatidylserine (14-methyl-hexadecanoyl, anteiso-C17) -> CO2 + Phosphatidylethanolamine (14-methyl-hexadecanoyl, anteiso-C17) | cytosol | 4.1.1.65 | L092_RS0104910 | -
isotetradecanoyl-glycerol-3-phosphate O-acyltransferase | Glycerol 3-phosphate + H+ + fa1coa,Iso-C14:0 CoA Isotetradecanoyl-CoA -> 1-isotetradecanoyl-sn-glycerol 3-phosphate (12-methyl-tridecanoyl, iso-C14) + CoA | cytosol | 2.3.1.15 | (L092_RS0112845 or WP_001272784.1) or (L092_RS0109520 and L092_RS0119100) | -
isotetradecanoyl-1-acylglycerol-3-phosphate O-acyltransferase | 1-isotetradecanoyl-sn-glycerol 3-phosphate (12-methyl-tridecanoyl, iso-C14) + fa1coa,Iso-C14:0 CoA Isotetradecanoyl-CoA -> CoA + H+ + 1,2-diisotetradecanoyl-sn-glycerol 3-phosphate (12-methyl-tridecanoyl, iso-C14) | cytosol | 2.3.1.51 | L092_RS0118930 or WP_000965730.1 | -
isotetradecanoyl-phosphatidate cytidylyltransferase | CTP + H+ + 1,2-diisotetradecanoyl-sn-glycerol 3-phosphate (12-methyl-tridecanoyl, iso-C14) -> CDP-1,2-diisotetradecanoylglycerol (12-methyl-tridecanoyl, iso-C14) + Diphosphate | cytosol | 2.7.7.41 | WP_000922422.1 or L092_RS0116320 | -
isotetradecanoyl-CDPdiacylglycerolsn-glycerol-3-phosphate 3-phosphatidyltransferase | CDP-1,2-diisotetradecanoylglycerol (12-methyl-tridecanoyl, iso-C14) + Glycerol 3-phosphate -> CMP + H+ + Phosphatidylglycerophosphate (12-methyltridecanoyl, iso-C14) | cytosol | 2.7.8.5 | L092_RS0113395 or WP_001160192.1 | -
isotetradecanoyl-Phosphatidylglycerophosphate phosphohydrolase | H2O + Phosphatidylglycerophosphate (12-methyltridecanoyl, iso-C14) -> Phosphatidylglycerol (12-methyltridecanoyl, iso-C14) + phosphate | cytosol | 3.1.3.27 | (WP_000154063.1 or L092_RS0111275) or (L092_RS0107235 or WP_000948636.1) | -
isotetradecanoyl-CDPdiacylglycerol-serine O-phosphatidyltransferase | CDP-1,2-diisotetradecanoylglycerol (12-methyl-tridecanoyl, iso-C14) + L-serine -> CMP + H+ + Phosphatidylserine (12-methyl-tridecanoyl, iso-C14) | cytosol | 2.7.8.8 | L092_RS0102055 | -
isotetradecanoyl-phosphatidylserine decarboxylase | H+ + Phosphatidylserine (12-methyl-tridecanoyl, iso-C14) -> CO2 + Phosphatidylethanolamine (12-methyl-tridecanoyl, iso-C14) | cytosol | 4.1.1.65 | L092_RS0104910 | -
isopentadecanoyl-glycerol-3-phosphate O-acyltransferase | Glycerol 3-phosphate + H+ + fa3coa,Iso-C15:0 CoA Isopentadecanoyl-CoA -> 1-isopentadecanoyl-sn-glycerol 3-phosphate (13-methyl-tetradecanoyl, iso-C15) + CoA | cytosol | 2.3.1.15 | (WP_001272784.1 or L092_RS0112845) or (L092_RS0119100 and L092_RS0109520) | -
isopentadecanoyl-1-acylglycerol-3-phosphate O-acyltransferase | 1-isopentadecanoyl-sn-glycerol 3-phosphate (13-methyl-tetradecanoyl, iso-C15) + fa3coa,Iso-C15:0 CoA Isopentadecanoyl-CoA -> CoA + H+ + 1,2-diisopentadecanoyl-sn-glycerol 3-phosphate (13-methyl-tetradecanoyl, iso-C15) | cytosol | 2.3.1.51 | WP_000965730.1 or L092_RS0118930 | -
isopentadecanoyl-phosphatidate cytidylyltransferase | CTP + H+ + 1,2-diisopentadecanoyl-sn-glycerol 3-phosphate (13-methyl-tetradecanoyl, iso-C15) -> CDP-1,2-diisopentadecanoylglycerol (13-methyl-tetradecanoyl, iso-C15) + Diphosphate | cytosol | 2.7.7.41 | L092_RS0116320 or WP_000922422.1 | -
isopentadecanoyl-CDPdiacylglycerolsn-glycerol-3-phosphate 3-phosphatidyltransferase | CDP-1,2-diisopentadecanoylglycerol (13-methyl-tetradecanoyl, iso-C15) + Glycerol 3-phosphate -> CMP + H+ + Phosphatidylglycerophosphate (13-methyltetradecanoyl, iso-C15) | cytosol | 2.7.8.5 | WP_001160192.1 or L092_RS0113395 | -
isopentadecanoyl-Phosphatidylglycerophosphate phosphohydrolase | H2O + Phosphatidylglycerophosphate (13-methyltetradecanoyl, iso-C15) -> Phosphatidylglycerol (13-methyltetradecanoyl, iso-C15) + phosphate | cytosol | 3.1.3.27 | (WP_000154063.1 or L092_RS0111275) or (L092_RS0107235 or WP_000948636.1) | -
isopentadecanoyl-CDPdiacylglycerol-serine O-phosphatidyltransferase | CDP-1,2-diisopentadecanoylglycerol (13-methyl-tetradecanoyl, iso-C15) + L-serine -> CMP + H+ + Phosphatidylserine (13-methyl-tetradecanoyl, iso-C15) | cytosol | 2.7.8.8 | L092_RS0102055 | -
isopentadecanoyl-phosphatidylserine decarboxylase | H+ + Phosphatidylserine (13-methyl-tetradecanoyl, iso-C15) -> CO2 + Phosphatidylethanolamine (13-methyl-tetradecanoyl, iso-C15) | cytosol | 4.1.1.65 | L092_RS0104910 | -
isohexadecanoyl-glycerol-3-phosphate O-acyltransferase | Glycerol 3-phosphate + H+ + fa6coa,Iso-C16:0 CoA Isohexadecanoyl-CoA -> 1-isohexadecanoyl-sn-glycerol 3-phosphate (14-methyl-pentadecanoyl, iso-C16) + CoA | cytosol | 2.3.1.15 | (WP_001272784.1 or L092_RS0112845) or (L092_RS0109520 and L092_RS0119100) | -
isohexadecanoyl-1-acylglycerol-3-phosphate O-acyltransferase | 1-isohexadecanoyl-sn-glycerol 3-phosphate (14-methyl-pentadecanoyl, iso-C16) + fa6coa,Iso-C16:0 CoA Isohexadecanoyl-CoA -> CoA + H+ + 1,2-diisohexadecanoyl-sn-glycerol 3-phosphate (14-methyl-pentadecanoyl, iso-C16) | cytosol | 2.3.1.51 | WP_000965730.1 or L092_RS0118930 | -
isohexadecanoyl-phosphatidate cytidylyltransferase | CTP + H+ + 1,2-diisohexadecanoyl-sn-glycerol 3-phosphate (14-methyl-pentadecanoyl, iso-C16) -> CDP-1,2-diisohexadecanoylglycerol (14-methyl-pentadecanoyl, iso-C16) + Diphosphate | cytosol | 2.7.7.41 | L092_RS0116320 or WP_000922422.1 | -
isohexadecanoyl-CDPdiacylglycerolsn-glycerol-3-phosphate 3-phosphatidyltransferase | CDP-1,2-diisohexadecanoylglycerol (14-methyl-pentadecanoyl, iso-C16) + Glycerol 3-phosphate -> CMP + H+ + Phosphatidylglycerophosphate (14-methylpentadecanoyl, iso-C16) | cytosol | 2.7.8.5 | L092_RS0113395 or WP_001160192.1 | -
isohexadecanoyl-Phosphatidylglycerophosphate phosphohydrolase | H2O + Phosphatidylglycerophosphate (14-methylpentadecanoyl, iso-C16) -> Phosphatidylglycerol (14-methylpentadecanoyl, iso-C16) + phosphate | cytosol | 3.1.3.27 | (L092_RS0111275 or WP_000154063.1) or (L092_RS0107235 or WP_000948636.1) | -
isohexadecanoyl-CDPdiacylglycerol-serine O-phosphatidyltransferase | CDP-1,2-diisohexadecanoylglycerol (14-methyl-pentadecanoyl, iso-C16) + L-serine -> CMP + H+ + Phosphatidylserine (14-methyl-pentadecanoyl, iso-C16) | cytosol | 2.7.8.8 | L092_RS0102055 | -
isohexadecanoyl-phosphatidylserine decarboxylase | H+ + Phosphatidylserine (14-methyl-pentadecanoyl, iso-C16) -> CO2 + Phosphatidylethanolamine (14-methyl-pentadecanoyl, iso-C16) | cytosol | 4.1.1.65 | L092_RS0104910 | -
isoheptadecanoyl-glycerol-3-phosphate O-acyltransferase | Glycerol 3-phosphate + fa11coa, Iso-C17:0 CoA Isoheptadecanoyl-CoA -> 1-isoheptadecanoyl-sn-glycerol 3-phosphate (15-methyl-hexadecanoyl, iso-C17) + CoA | cytosol | 2.3.1.15 | (L092_RS0112845 or WP_001272784.1) or (L092_RS0109520 and L092_RS0119100) | -
isoheptadecanoyl-1-acylglycerol-3-phosphate O-acyltransferase | 1-isoheptadecanoyl-sn-glycerol 3-phosphate (15-methyl-hexadecanoyl, iso-C17) + fa11coa, Iso-C17:0 CoA Isoheptadecanoyl-CoA -> CoA + 1,2-diisoheptadecanoyl-sn-glycerol 3-phosphate (15-methyl-hexadecanoyl, iso-C17) | cytosol | 2.3.1.51 | WP_000965730.1 or L092_RS0118930 | -
isoheptadecanoyl-phosphatidate cytidylyltransferase | CTP + H+ + 1,2-diisoheptadecanoyl-sn-glycerol 3-phosphate (15-methyl-hexadecanoyl, iso-C17) -> CDP-1,2-diisoheptadecanoylglycerol (15-methyl-hexadecanoyl, iso-C17) + Diphosphate | cytosol | 2.7.7.41 | WP_000922422.1 or L092_RS0116320 | -
isoheptadecanoyl-CDPdiacylglycerolsn-glycerol-3-phosphate 3-phosphatidyltransferase | CDP-1,2-diisoheptadecanoylglycerol (15-methyl-hexadecanoyl, iso-C17) + Glycerol 3-phosphate -> CMP + H+ + Phosphatidylglycerophosphate (15-methyl-hexadecanoyl, iso-C17) | cytosol | 2.7.8.5 | WP_001160192.1 or L092_RS0113395 | -
isoheptadecanoyl-Phosphatidylglycerophosphate phosphohydrolase | H2O + Phosphatidylglycerophosphate (15-methyl-hexadecanoyl, iso-C17) -> Phosphatidylglycerol (15-methyl-hexadecanoyl, iso-C17) + phosphate | cytosol | 3.1.3.27 | (L092_RS0111275 or WP_000154063.1) or (WP_000948636.1 or L092_RS0107235) | -
isoheptadecanoyl-CDPdiacylglycerol-serine O-phosphatidyltransferase | CDP-1,2-diisoheptadecanoylglycerol (15-methyl-hexadecanoyl, iso-C17) + L-serine -> CMP + H+ + Phosphatidylserine (15-methyl-hexadecanoyl, iso-C17) | cytosol | 2.7.8.8 | L092_RS0102055 | -
isoheptadecanoyl-phosphatidylserine decarboxylase | H+ + Phosphatidylserine (15-methyl-hexadecanoyl, iso-C17) -> CO2 + Phosphatidylethanolamine (15-methyl-hexadecanoyl, iso-C17) | cytosol | 4.1.1.65 | L092_RS0104910 | -
Glycerol-3-Phosphate Dehydrogenase (NAD) | Glycerol 3-phosphate + NAD+ <-> Dihydroxyacetone phosphate + H+ + NADH | cytosol | 1.1.1.94 | L092_RS0121060 or L092_RS0121060 | -
Alkaline Phosphatase | Dihydroxyacetone phosphate + H2O -> glycerone + phosphate | cytosol | 3.1.3.1 | WP_000217910.1 or WP_000985570.1 | -
Acyl-CoA:glycerone-phosphate O-acyltransferase | Acyl coenzyme A + Dihydroxyacetone phosphate <-> 1-acylglycerone 3-phosphate(2-) + CoA + H+ | cytosol | - | WP_001122767.1 or L092_RS0112560 | -
glycerol-3-phosphate dehydrogenase (NADP) | Glycerol 3-phosphate + NADP+ -> Dihydroxyacetone phosphate + H+ + NADPH | cytosol | 1.1.1.94 | L092_RS0121060 or L092_RS0121060 | -
glycerol-3-phosphate dehydrogenase (ubiquinone-8) | Glycerol 3-phosphate + Ubiquinone-8 -> Dihydroxyacetone phosphate + Ubiquinol-8 | cytosol | 1.1.99.5 | WP_000448178.1 | -
glycerol-3-phosphate dehydrogenase (menaquinone-8) | Glycerol 3-phosphate + Menaquinone 8 -> Dihydroxyacetone phosphate + Menaquinol 8 | cytosol | 1.1.99.5 | L092_RS0121955 or ((L092_RS0117710 or WP_000667152.1) and L092_RS0117715) | -
glycerol-3-phosphate dehydrogenase (demethylmenaquinone-8) | 2-Demethylmenaquinone 8 + Glycerol 3-phosphate -> 2-Demethylmenaquinol 8 + Dihydroxyacetone phosphate | cytosol | 1.1.99.5 | L092_RS0121955 or (L092_RS0117715 and (L092_RS0117710 or WP_000667152.1)) | -
glycerol 3 phosphate dehydrogenase FAD irreversible | FAD + Glycerol 3-phosphate -> Dihydroxyacetone phosphate + FADH2 | cytosol | - | (L092_RS0117710 or WP_000667152.1) or L092_RS0121955 or L092_RS0117715 or WP_000448178.1 | -
Phosphatidylserine syntase (n-C14:0) | CDP-1,2-ditetradecanoylglycerol + L-serine -> CMP + H+ + phosphatidylserine (ditetradecanoyl, n-C14:0) | cytosol | 2.7.8.8 | L092_RS0102055 | -
Phosphatidylserine decarboxylase (n-C14:0) | H+ + phosphatidylserine (ditetradecanoyl, n-C14:0) -> CO2 + phosphatidylethanolamine (ditetradecanoyl, n-C14:0) | cytosol | 4.1.1.65 | L092_RS0104910 | -
N-Acyl-L-amino-acid amidohydrolase | N-Acyl-L-amino acid + H2O <-> R total + H+ + L-2-Amino acid | cytosol | - | WP_001277825.1 | -
6-carboxyhexanoate-CoA ligase | ATP + CoA + Pimelate -> AMP + Pimeloyl-CoA + Diphosphate | cytosol | 6.2.1.14 | - | -
diacylglycerol kinase (n-C12:0) | 1,2-Diacyl-sn-glycerol (didodecanoyl, n-C12:0) + ATP -> ADP + H+ + 1,2-didodecanoyl-sn-glycerol 3-phosphate | cytosol | 2.7.1.107 | WP_000002900.1 or L092_RS0112850 | -
diacylglycerol kinase (n-C14:0) | 1,2-Diacyl-sn-glycerol (ditetradecanoyl, n-C14:0) + ATP -> ADP + H+ + 1,2-ditetradecanoyl-sn-glycerol 3-phosphate | cytosol | 2.7.1.107 | WP_000002900.1 or L092_RS0112850 | -
diacylglycerol kinase (n-C14:1) | 1,2-Diacyl-sn-glycerol (ditetradec-7-enoyl, n-C14:1) + ATP -> ADP + H+ + 1,2-ditetradec-7-enoyl-sn-glycerol 3-phosphate | cytosol | 2.7.1.107 | WP_000002900.1 or L092_RS0112850 | -
diacylglycerol kinase (n-C16:0) | 1,2-Diacyl-sn-glycerol (dihexadecanoyl, n-C16:0) + ATP -> ADP + H+ + 1,2-dihexadecanoyl-sn-glycerol 3-phosphate | cytosol | 2.7.1.107 | WP_000002900.1 or L092_RS0112850 | -
diacylglycerol kinase (n-C16:1) | 1,2-Diacyl-sn-glycerol (dihexadec-9-enoyl, n-C16:1) + ATP -> ADP + H+ + 1,2-dihexadec-9-enoyl-sn-glycerol 3-phosphate | cytosol | 2.7.1.107 | WP_000002900.1 or L092_RS0112850 | -
diacylglycerol kinase (n-C18:0) | 1,2-Diacyl-sn-glycerol (dioctadecanoyl, n-C18:0) + ATP -> ADP + H+ + 1,2-dioctadecanoyl-sn-glycerol 3-phosphate | cytosol | 2.7.1.107 | L092_RS0112850 or WP_000002900.1 | -
diacylglycerol kinase (n-C18:1) | 1,2-Diacyl-sn-glycerol (dioctadec-11-enoyl, n-C18:1) + ATP -> ADP + H+ + 1,2-dioctadec-11-enoyl-sn-glycerol 3-phosphate | cytosol | 2.7.1.107 | L092_RS0112850 or WP_000002900.1 | -
Ethanolamine-Phosphate Cytidylyltransferase | (2-Aminoethyl)phosphonate + CTP + H+ -> CMP-2-aminoethylphosphonate + Diphosphate | cytosol | 2.7.7.14 | L092_RS0115410 | -
Glycerophosphodiester Phosphodiesterase (Glycerophosphocholine) | sn-Glycero-3-phosphocholine + H2O -> Choline + Glycerol 3-phosphate + H+ | cytosol | 3.1.4.2, 3.1.4.46 | (WP_000858946.1 or WP_000073542.1 or L092_RS0121815) or L092_RS0117725 | -
Choline dehydrogenase (NADP) | Choline + NADP+ <-> betaine aldehyde + H+ + NADPH | cytosol | - | WP_000645183.1 or WP_000864928.1 or L092_RS0107435 or L092_RS0106480 or WP_000152563.1 or L092_RS0104220 | -
anteisoheptadecanoyl-Diacylglycerol kinase | 1,2-Dianteisoheptadecanoyl-sn-glycerol + ATP -> ADP + H+ + 1,2-dianteisoheptadecanoyl-sn-glycerol 3-phosphate (14-methyl-hexadecanoyl, anteiso-C17) | cytosol | 2.7.1.107 | L092_RS0112850 or WP_000002900.1 | -
anteisopentadecanoyl-Diacylglycerol kinase | 1,2-Dianteisopentadecanoyl-sn-glycerol + ATP -> ADP + H+ + 1,2-dianteisopentadecanoyl-sn-glycerol 3-phosphate (12-methyl-tetradecanoyl, anteiso-C15) | cytosol | 2.7.1.107 | WP_000002900.1 or L092_RS0112850 | -
isoheptadecanoyl-Diacylglycerol kinase | 1,2-Diisoheptadecanoyl-sn-glycerol + ATP -> ADP + H+ + 1,2-diisoheptadecanoyl-sn-glycerol 3-phosphate (15-methyl-hexadecanoyl, iso-C17) | cytosol | 2.7.1.107 | WP_000002900.1 or L092_RS0112850 | -
isohexadecanoyl-Diacylglycerol kinase | 1,2-Diisohexadecanoyl-sn-glycerol + ATP -> ADP + H+ + 1,2-diisohexadecanoyl-sn-glycerol 3-phosphate (14-methyl-pentadecanoyl, iso-C16) | cytosol | 2.7.1.107 | L092_RS0112850 or WP_000002900.1 | -
isopentadecanoyl-Diacylglycerol kinase | 1,2-Diisopentadecanoyl-sn-glycerol + ATP -> ADP + H+ + 1,2-diisopentadecanoyl-sn-glycerol 3-phosphate (13-methyl-tetradecanoyl, iso-C15) | cytosol | 2.7.1.107 | WP_000002900.1 or L092_RS0112850 | -
isotetradecanoyl-Diacylglycerol kinase | 1,2-Diisotetradecanoyl-sn-glycerol + ATP -> ADP + H+ + 1,2-diisotetradecanoyl-sn-glycerol 3-phosphate (12-methyl-tridecanoyl, iso-C14) | cytosol | 2.7.1.107 | L092_RS0112850 or WP_000002900.1 | -
Lysolecithin 2,3-acylmutase | 2-Acyl-Sn-Glycero-3-Phosphocholine <-> lysophosphatidylcholine | cytosol | - | WP_000071169.1 or L092_RS0119520 | -
Lysophospholipase L1 (2-acylglycerophosphoethanolamine, n-C12:0) | 1-Acyl-sn-glycero-3-phosphoethanolamine (n-C12:0) + H2O -> laurate + sn-Glycero-3-phosphoethanolamine + H+ | cytosol | 3.1.1.5 | WP_000487685.1 or L092_RS0108585 | -
Glycerophosphodiester phosphodiesterase (Glycerophosphoethanolamine) | sn-Glycero-3-phosphoethanolamine + H2O -> Ethanolamine + Glycerol 3-phosphate + H+ | cytosol | 3.1.4.46 | (L092_RS0121815 or WP_000858946.1 or WP_000073542.1) or L092_RS0117725 | -
Lysophospholipase L1 (2-acylglycerophosphoethanolamine, n-C14:0) | 1-Acyl-sn-glycero-3-phosphoethanolamine (n-C14:0) + H2O -> sn-Glycero-3-phosphoethanolamine + H+ + tetradecanoate (n-C14:0) | cytosol | 3.1.1.5 | WP_000487685.1 or L092_RS0108585 | -
Lysophospholipase L1 (2-acylglycerophosphoethanolamine, n-C14:1) | 1-Acyl-sn-glycero-3-phosphoethanolamine (n-C14:1) + H2O -> sn-Glycero-3-phosphoethanolamine + H+ + tetradecenoate (n-C14:1) | cytosol | 3.1.1.5 | WP_000487685.1 or L092_RS0108585 | -
Lysophospholipase L1 (2-acylglycerophosphoethanolamine, n-C16:0) | 1-Acyl-sn-glycero-3-phosphoethanolamine (n-C16:0) + H2O -> sn-Glycero-3-phosphoethanolamine + H+ + Hexadecanoate (n-C16:0) | cytosol | 3.1.1.5 | L092_RS0108585 or WP_000487685.1 | -
Lysophospholipase L1 (2-acylglycerophosphoethanolamine, n-C16:1) | 1-Acyl-sn-glycero-3-phosphoethanolamine (n-C16:1) + H2O -> sn-Glycero-3-phosphoethanolamine + H+ + Hexadecenoate (n-C16:1) | cytosol | 3.1.1.5 | WP_000487685.1 or L092_RS0108585 | -
Lysophospholipase L1 (2-acylglycerophosphoethanolamine, n-C18:0) | 1-Acyl-sn-glycero-3-phosphoethanolamine (n-C18:0) + H2O -> sn-Glycero-3-phosphoethanolamine + H+ + octadecanoate (n-C18:0) | cytosol | 3.1.1.5 | L092_RS0108585 or WP_000487685.1 | -
Lysophospholipase L1 (2-acylglycerophosphoethanolamine, n-C18:1) | 1-Acyl-sn-glycero-3-phosphoethanolamine (n-C18:1) + H2O -> sn-Glycero-3-phosphoethanolamine + H+ + octadecenoate (n-C18:1) | cytosol | 3.1.1.5 | WP_000487685.1 or L092_RS0108585 | -
Lysophospholipase L1 (2-acylglycerophosphoglycerol, n-C12:0) | 1-Acyl-sn-glycero-3-phosphoglycerol (n-C12:0) + H2O -> laurate + Glycerophosphoglycerol + H+ | cytosol | 3.1.1.5 | WP_000487685.1 or L092_RS0108585 | -
Glycerophosphodiester phosphodiesterase (Glycerophosphoglycerol) | Glycerophosphoglycerol + H2O -> Glycerol 3-phosphate + Glycerol + H+ | cytosol | 3.1.4.46 | (L092_RS0121815 or WP_000073542.1 or WP_000858946.1) or L092_RS0117725 | -
Lysophospholipase L1 (2-acylglycerophosphoglycerol, n-C14:0) | 1-Acyl-sn-glycero-3-phosphoglycerol (n-C14:0) + H2O -> Glycerophosphoglycerol + H+ + tetradecanoate (n-C14:0) | cytosol | 3.1.1.5 | L092_RS0108585 or WP_000487685.1 | -
Lysophospholipase L1 (2-acylglycerophosphoglycerol, n-C14:1) | 1-Acyl-sn-glycero-3-phosphoglycerol (n-C14:1) + H2O -> Glycerophosphoglycerol + H+ + tetradecenoate (n-C14:1) | cytosol | 3.1.1.5 | L092_RS0108585 or WP_000487685.1 | -
Lysophospholipase L1 (2-acylglycerophosphoglycerol, n-C16:0) | 1-Acyl-sn-glycero-3-phosphoglycerol (n-C16:0) + H2O -> Glycerophosphoglycerol + H+ + Hexadecanoate (n-C16:0) | cytosol | 3.1.1.5 | WP_000487685.1 or L092_RS0108585 | -
Lysophospholipase L1 (2-acylglycerophosphoglycerol, n-C16:1) | 1-Acyl-sn-glycero-3-phosphoglycerol (n-C16:1) + H2O -> Glycerophosphoglycerol + H+ + Hexadecenoate (n-C16:1) | cytosol | 3.1.1.5 | L092_RS0108585 or WP_000487685.1 | -
Lysophospholipase L1 (2-acylglycerophosphoglycerol, n-C18:0) | 1-Acyl-sn-glycero-3-phosphoglycerol (n-C18:0) + H2O -> Glycerophosphoglycerol + H+ + octadecanoate (n-C18:0) | cytosol | 3.1.1.5 | L092_RS0108585 or WP_000487685.1 | -
Lysophospholipase L1 (2-acylglycerophosphoglycerol, n-C18:1) | 1-Acyl-sn-glycero-3-phosphoglycerol (n-C18:1) + H2O -> Glycerophosphoglycerol + H+ + octadecenoate (n-C18:1) | cytosol | 3.1.1.5 | WP_000487685.1 or L092_RS0108585 | -
Lysophospholipase L2 (2-acylglycerophosphotidate, n-C12:0) | 2-dodecanoyl-sn-glycerol 3-phosphate + H2O -> laurate + Glycerol 3-phosphate + 2 H+ | cytosol | 3.1.1.5 | WP_000487685.1 or L092_RS0108585 | -
Lysophospholipase L2 (2-acylglycerophosphotidate, n-C14:0) | 2-tetradecanoyl-sn-glycerol 3-phosphate + H2O -> Glycerol 3-phosphate + 2 H+ + tetradecanoate (n-C14:0) | cytosol | 3.1.1.5 | WP_000487685.1 or L092_RS0108585 | -
Lysophospholipase L2 (2-acylglycerophosphotidate, n-C14:1) | 2-tetradec-7-enoyl-sn-glycerol 3-phosphate + H2O -> Glycerol 3-phosphate + 2 H+ + tetradecenoate (n-C14:1) | cytosol | 3.1.1.5 | WP_000487685.1 or L092_RS0108585 | -
Lysophospholipase L2 (2-acylglycerophosphotidate, n-C16:0) | 2-hexadecanoyl-sn-glycerol 3-phosphate + H2O -> Glycerol 3-phosphate + 2 H+ + Hexadecanoate (n-C16:0) | cytosol | 3.1.1.5 | L092_RS0108585 or WP_000487685.1 | -
Lysophospholipase L2 (2-acylglycerophosphotidate, n-C16:1) | 2-hexadec-9-enoyl-sn-glycerol 3-phosphate + H2O -> Glycerol 3-phosphate + 2 H+ + Hexadecenoate (n-C16:1) | cytosol | 3.1.1.5 | L092_RS0108585 or WP_000487685.1 | -
Lysophospholipase L2 (2-acylglycerophosphotidate, n-C18:0) | 2-octadecanoyl-sn-glycerol 3-phosphate + H2O -> Glycerol 3-phosphate + 2 H+ + octadecanoate (n-C18:0) | cytosol | 3.1.1.5 | WP_000487685.1 or L092_RS0108585 | -
Lysophospholipase L2 (2-acylglycerophosphotidate, n-C18:1) | 2-octadec-11-enoyl-sn-glycerol 3-phosphate + H2O -> Glycerol 3-phosphate + 2 H+ + octadecenoate (n-C18:1) | cytosol | 3.1.1.5 | L092_RS0108585 or WP_000487685.1 | -
Lysophospholipase L2 (2-acylglycerophosphoethanolamine, n-C12:0) | 2-Acyl-sn-glycero-3-phosphoethanolamine (n-C12:0) + H2O -> laurate + sn-Glycero-3-phosphoethanolamine + H+ | cytosol | 3.1.1.5 | WP_000487685.1 or L092_RS0108585 | -
Lysophospholipase L2 (2-acylglycerophosphoethanolamine, n-C14:0) | 2-Acyl-sn-glycero-3-phosphoethanolamine (n-C14:0) + H2O -> sn-Glycero-3-phosphoethanolamine + H+ + tetradecanoate (n-C14:0) | cytosol | 3.1.1.5 | WP_000487685.1 or L092_RS0108585 | -
Lysophospholipase L2 (2-acylglycerophosphoethanolamine, n-C14:1) | 2-Acyl-sn-glycero-3-phosphoethanolamine (n-C14:1) + H2O -> sn-Glycero-3-phosphoethanolamine + H+ + tetradecenoate (n-C14:1) | cytosol | 3.1.1.5 | WP_000487685.1 or L092_RS0108585 | -
Lysophospholipase L2 (2-acylglycerophosphoethanolamine, n-C16:0) | 2-Acyl-sn-glycero-3-phosphoethanolamine (n-C16:0) + H2O -> sn-Glycero-3-phosphoethanolamine + H+ + Hexadecanoate (n-C16:0) | cytosol | 3.1.1.5 | L092_RS0108585 or WP_000487685.1 | -
Lysophospholipase L2 (2-acylglycerophosphoethanolamine, n-C16:1) | 2-Acyl-sn-glycero-3-phosphoethanolamine (n-C16:1) + H2O -> sn-Glycero-3-phosphoethanolamine + H+ + Hexadecenoate (n-C16:1) | cytosol | 3.1.1.5 | L092_RS0108585 or WP_000487685.1 | -
Lysophospholipase L2 (2-acylglycerophosphoethanolamine, n-C18:0) | 2-Acyl-sn-glycero-3-phosphoethanolamine (n-C18:0) + H2O -> sn-Glycero-3-phosphoethanolamine + H+ + octadecanoate (n-C18:0) | cytosol | 3.1.1.5 | WP_000487685.1 or L092_RS0108585 | -
Lysophospholipase L2 (2-acylglycerophosphoethanolamine, n-C18:1) | 2-Acyl-sn-glycero-3-phosphoethanolamine (n-C18:1) + H2O -> sn-Glycero-3-phosphoethanolamine + H+ + octadecenoate (n-C18:1) | cytosol | 3.1.1.5 | WP_000487685.1 or L092_RS0108585 | -
Lysophospholipase L2 (2-acylglycerophosphoglycerol, n-C12:0) | 2-Acyl-sn-glycero-3-phosphoglycerol (n-C12:0) + H2O -> laurate + Glycerophosphoglycerol + H+ | cytosol | 3.1.1.5 | L092_RS0108585 or WP_000487685.1 | -
Lysophospholipase L2 (2-acylglycerophosphoglycerol, n-C14:0) | 2-Acyl-sn-glycero-3-phosphoglycerol (n-C14:0) + H2O -> Glycerophosphoglycerol + H+ + tetradecanoate (n-C14:0) | cytosol | 3.1.1.5 | L092_RS0108585 or WP_000487685.1 | -
Lysophospholipase L2 (2-acylglycerophosphoglycerol, n-C14:1) | 2-Acyl-sn-glycero-3-phosphoglycerol (n-C14:1) + H2O -> Glycerophosphoglycerol + H+ + tetradecenoate (n-C14:1) | cytosol | 3.1.1.5 | WP_000487685.1 or L092_RS0108585 | -
Lysophospholipase L2 (2-acylglycerophosphoglycerol, n-C16:0) | 2-Acyl-sn-glycero-3-phosphoglycerol (n-C16:0) + H2O -> Glycerophosphoglycerol + H+ + Hexadecanoate (n-C16:0) | cytosol | 3.1.1.5 | L092_RS0108585 or WP_000487685.1 | -
Lysophospholipase L2 (2-acylglycerophosphoglycerol, n-C16:1) | 2-Acyl-sn-glycero-3-phosphoglycerol (n-C16:1) + H2O -> Glycerophosphoglycerol + H+ + Hexadecenoate (n-C16:1) | cytosol | 3.1.1.5 | L092_RS0108585 or WP_000487685.1 | -
Lysophospholipase L2 (2-acylglycerophosphoglycerol, n-C18:0) | 2-Acyl-sn-glycero-3-phosphoglycerol (n-C18:0) + H2O -> Glycerophosphoglycerol + H+ + octadecanoate (n-C18:0) | cytosol | 3.1.1.5 | L092_RS0108585 or WP_000487685.1 | -
Lysophospholipase L2 (2-acylglycerophosphoglycerol, n-C18:1) | 2-Acyl-sn-glycero-3-phosphoglycerol (n-C18:1) + H2O -> Glycerophosphoglycerol + H+ + octadecenoate (n-C18:1) | cytosol | 3.1.1.5 | L092_RS0108585 or WP_000487685.1 | -
CTP:N-methylethanolamine-phosphate cytidylyltransferase | N-methylethanolaminium phosphate(1-) + CTP + H+ <-> CDP-N-methylethanolamine + Diphosphate | cytosol | - | L092_RS0102595 or WP_000741649.1 | -
Serine-phosphoethanolamine ethanolaminephosphohydrolase | H2O + Serine phosphoethanolamine <-> O-phosphonatoethanaminium(1-) + H+ + L-serine | cytosol | - | L092_RS0118980 | -
Phosphoethanolamine Cytidyltransferase | CTP + O-phosphonatoethanaminium(1-) + H+ -> CDP-ethanolamine(1-) + Diphosphate | cytosol | 2.7.7.14 | L092_RS0115410 | -
Alkyl Acylglycerol Phosphoethanolamine Transferase | 1-alkyl 2-acylglycerol + CDP-ethanolamine(1-) + H+ -> 1-alkyl 2-acylglycerol 3-phosphoethanolamine + CMP + H2O | cytosol | - | WP_000964138.1 or L092_RS0120415 | -